One subsystem of Saccharomyces cerevisiae--839.6428285154577-971.6627611556756 (SandraCastilloPriego/CarveFungi), a genome-scale metabolic model of Saccharomyces cerevisiae: 18 reactions and 17 genes.
The model file names no subsystems; reactions are grouped by the subsystem or pathway that their identifiers have in BiGG, VMH, KEGG or MetaCyc, so a group may be only a fragment of its pathway.

1. spermidine:oxygen oxidoreductase (spermidine-forming) (1.5.3.16|1.5.3.17)
   H2O + dioxygen + spermine(4+) → 3-aminopropanal + hydrogen peroxide + spermidine(3+) + H+  (cytosol)
   Genes: NP_013733.1

2. spermidine:oxygen oxidoreductase (3-aminopropanal-forming) (1.5.3.17)
   H2O + dioxygen + spermidine(3+) → 3-aminopropanal + hydrogen peroxide + putrescine + H+  (cytosol)
   Genes: NP_013733.1

3. acetyl-CoA:L-glutamate N-acetyltransferase (2.3.1.1)
   acetyl-CoA(4-) + L-glutamate → N-acetyl-L-glutamate(2-) + coenzyme A(4-) + H+  (mitochondrion)
   Genes: NP_012464.1

4. ATP:N-acetyl-L-glutamate 5-phosphotransferase (2.7.2.8)
   N-acetyl-L-glutamate(2-) + ATP(4-) → N-acetyl-L-glutamyl 5-phosphate + ADP(3-)  (mitochondrion)

5. N-acetyl-L-glutamate-5-semialdehyde:NADP+ 5-oxidoreductase (phosphrylating) (1.2.1.38)
   N-acetyl-L-glutamyl 5-phosphate + 2 H+ + NADPH(4-) → N-acetyl-L-glutamate 5-semialdehyde + NADP(3-) + phosphate  (mitochondrion)

6. N2-Acetyl-L-ornithine:2-oxoglutarate aminotransferase (2.6.1.11)
   N-acetyl-L-glutamate 5-semialdehyde + L-glutamate → N(2)-acetyl-L-ornithine zwitterion + 2-oxoglutarate + H+  (mitochondrion)
   Genes: NP_014501.1

7. N2-Acetyl-L-ornithine:L-glutamate N-acetyltransferase (2.3.1.35)
   N(2)-acetyl-L-ornithine zwitterion + L-glutamate → N-acetyl-L-glutamate(2-) + L-ornithinium(1+)  (mitochondrion)
   Genes: NP_013778.1

8. L-Arginine amidinohydrolase (3.5.3.1)
   L-argininium + H2O → L-ornithinium(1+) + Urea  (cytosol)
   Genes: NP_015214.1

9. Carbamoyl-phosphate:L-ornithine carbamoyltransferase (2.1.3.3)
   carbamoyl phosphate(2-) + L-ornithinium(1+) → L-citrulline zwitterion + H+ + phosphate  (cytosol)
   Genes: NP_012447.1

10. L-Ornithine:2-oxo-acid aminotransferase (2.6.1.13)
   2-oxoglutarate + L-ornithinium(1+) → L-glutamic 5-semialdehyde zwitterion + L-glutamate  (cytosol)
   Genes: NP_013542.1

11. spontaneous reaction
   L-glutamic 5-semialdehyde zwitterion ⇌ (S)-1-pyrroline-5-carboxylate + H2O + H+  (cytosol)

12. L-Proline:NADP+ 5-oxidoreductase (1.5.1.2)
   (S)-1-pyrroline-5-carboxylate + 2 H+ + NADPH(4-) → NADP(3-) + L-proline zwitterion  (cytosol)

13. L-ornithine carboxy-lyase (putrescine-forming) (4.1.1.17)
   H+ + L-ornithinium(1+) → CO2 + putrescine  (cytosol)
   Genes: NP_012737.1

14. glutamate 5-kinase, EC 2.7.2.11
   ATP(4-) + D-glutamate → ADP(3-) + L-gamma-glutamyl phosphate(2-)  (cytosol)
   Genes: NP_010586.3 or NP_011898.1

15. L-glutamate-5-semialdehyde:NADP+ 5-oxidoreductase (phosphorylating) (1.2.1.41)
   L-gamma-glutamyl phosphate(2-) + H+ + NADPH(4-) → L-glutamic 5-semialdehyde zwitterion + NADP(3-) + phosphate  (cytosol)
   Genes: NP_014968.1

16. 4-Aminobutyraldehyde:NAD+ oxidoreductase(1.2.1.3|1.2.1.19|1.2.1.-)
   4-ammoniobutanal + H2O + NAD(1-) → 4-aminobutanoate + 3 H+ + NADH(2-)  (cytosol)
   Genes: NP_013892.1 or NP_015264.1 or NP_013893.1

17. 4-Aminobutyraldehyde:NAD+ oxidoreductase(1.2.1.3|1.2.1.19|1.2.1.-)
   4-ammoniobutanal + H2O + NAD(1-) → 4-aminobutanoate + 3 H+ + NADH(2-)  (mitochondrion)
   Genes: NP_015019.1 or NP_010996.2

18. urea-1-carboxylate amidohydrolase (3.5.1.54), EC 6.3.4.6
   urea-1-carboxylate + H2O + 3 H+ → 2 CO2 + 2 ammonium  (cytosol)
   Genes: NP_009767.1

Genes: NP_014968.1, NP_013733.1, NP_012447.1, NP_012464.1, NP_013778.1, NP_014501.1, NP_013542.1, NP_015214.1, NP_012737.1, NP_010586.3, NP_011898.1, NP_013892.1, NP_015264.1, NP_013893.1, NP_015019.1, NP_010996.2, NP_009767.1

Subsystem: Arginine and proline metabolism